One subsystem of AGORA2 Haemophilus haemolyticus M19501, a genome-scale metabolic model of Haemophilus haemolyticus M19501, version 2.01: 14 reactions and 14 genes.
Reactions are grouped by the subsystem they have in other AGORA2 strains.

1. aspartate kinase, irreversible
   L-aspartate + ATP => 4-Phospho-L-aspartate + ADP  (cytoplasm)
   Genes: 1028803.3.peg.1540 or 1028803.3.peg.927

2. aspartate-semialdehyde dehydrogenase, EC 1.2.1.11
   L-Aspartate 4-semialdehyde + NADP+ + phosphate <=> 4-Phospho-L-aspartate + H+ + NADPH  (cytoplasm)
   Genes: 1028803.3.peg.93

3. Choline sulfate sulfohydrolase, EC 3.1.6.6
   Choline sulfate + H2O => Choline + H+ + sulfate  (cytoplasm)
   Genes: g.23309.CDS.1501

4. glycine cleavage complex, EC 2.1.2.10
   S-Aminomethyldihydrolipoylprotein + 5,6,7,8-Tetrahydrofolate => Dihydrolipolprotein + 5,10-Methylenetetrahydrofolate + Ammonium  (cytoplasm)
   Genes: g.23309.CDS.1485

5. Glycine Hydroxymethyltransferase, Reversible, EC 2.1.2.1
   L-serine + 5,6,7,8-Tetrahydrofolate <=> Glycine + H2O + 5,10-Methylenetetrahydrofolate  (cytoplasm)
   Genes: 1028803.3.peg.782

6. glycerate dehydrogenase, EC 1.1.1.29
   H+ + 3-hydroxypyruvate + NADH <=> D-glycerate + NAD+  (cytoplasm)
   Genes: g.23309.CDS.1224

7. homoserine dehydrogenase (NADH), EC 1.1.1.3
   L-homoserine + NAD+ <=> L-Aspartate 4-semialdehyde + H+ + NADH  (cytoplasm)
   Genes: 1028803.3.peg.927

8. homoserine dehydrogenase (NADPH), EC 1.1.1.3
   L-homoserine + NADP+ <=> L-Aspartate 4-semialdehyde + H+ + NADPH  (cytoplasm)
   Genes: 1028803.3.peg.927

9. homoserine kinase, EC 2.7.1.39
   ATP + L-homoserine => ADP + H+ + O-phosphonato-L-homoserine(2-)  (cytoplasm)
   Genes: 1028803.3.peg.928

10. Threonine Synthase, EC 4.2.3.1
   H2O + O-phosphonato-L-homoserine(2-) => phosphate + L-threonine  (cytoplasm)
   Genes: 1028803.3.peg.929

11. L-Threonine Deaminase, EC 4.3.1.19
   L-threonine => 2-Oxobutanoate + Ammonium  (cytoplasm)
   Genes: 1028803.3.peg.1622

12. 3-Phospho-D-glycerateNAD+ 2-oxidoreductase, EC 1.1.1.95
   3-Phospho-D-glycerate + NAD+ <=> 3-phosphonatooxypyruvate(3-) + H+ + NADH  (cytoplasm)
   Genes: 1028803.3.peg.1644

13. Phosphoserine Transaminase, EC 2.6.1.52
   3-phosphonatooxypyruvate(3-) + L-glutamate => 2-Oxoglutarate + O-Phospho-L-serine  (cytoplasm)
   Genes: 1028803.3.peg.322 or 1028803.3.peg.323

14. Phosphoserine Phosphatase (L-Serine), EC 3.1.3.3
   H2O + O-Phospho-L-serine => phosphate + L-serine  (cytoplasm)
   Genes: 1028803.3.peg.623

Subsystem: Glycine, serine, alanine, and threonine metabolism